SRR9220250.asm1 (Gibbons-Lab/2021_microbiome_course_data): Nucleotide Metabolism
Organism: an organism or community that the file does not name
15 reactions and 15 genes.
The model file names no subsystems; reactions are grouped by the subsystem or pathway that their identifiers have in BiGG, VMH, KEGG or MetaCyc, so a group may be only a fragment of its pathway.

- AMP + Inorganic triphosphate ⇌ ADP + Diphosphate in the cytosol. Adenylate kinase (Inorganic triphosphate) (EC 2.7.4.3), encoded by k141_24_1.
- AMP + Inorganic triphosphate ⇌ ADP + Diphosphate in the cytosol. Adenylate kinase (Inorganic triphosphate), encoded by k141_24_1.
- ADPribose + H2O → AMP + Alpha-D-Ribose 5-phosphate + 2 H+ in the cytosol. ADPribose diphosphatase, encoded by k141_34_25.
- 5-amino-1-(5-phospho-D-ribosyl)imidazole + ATP + Bicarbonate → 5-amino-1-(5-phospho-D-ribosyl)imidazole-4-carboxylate + ADP + H+ + Phosphate in the cytosol. NCAIR synthetase and NCAIR mutase, encoded by k141_90_136 and k141_90_137.
- L-Aspartate + Carbamoyl phosphate → N-Carbamoyl-L-aspartate + H+ + Phosphate in the cytosol. Aspartate carbamoyltransferase, encoded by k141_31_9.
- ATP + Pyridoxamine → ADP + Pyridoxamine 5'-phosphate + H+ in the cytosol. ATP pyridoxal 5'-phosphotransferase, encoded by k141_73_18.
- ATP + Ammonium + UTP → ADP + CTP + 2 H+ + Phosphate in the cytosol. CTP synthase  NH3 (EC 6.3.4.2), encoded by k141_67_30.
- Cytidine + DGTP ⇌ CMP + DGDP + H+ in the cytosol. Cytidylate kinase (dCMP,dGTP), no gene assigned.
- (S)-Dihydroorotate + NAD+ → H+ + NADH + Orotate in the cytosol. Dihydoorotic acid dehydrogenase NAD, encoded by k141_31_4 and k141_31_5.
- ATP + Deoxyribose → 2-Deoxy-D-ribose 5-phosphate + ADP + H+ in the cytosol. Deoxyribokinase, encoded by k141_77_16.
- ATP + L-Glutamate + TRNA (Glu) → AMP + L-Glutamyl-tRNA(Glu) + Diphosphate in the cytosol. Glutamyl-tRNA synthetase, encoded by k141_60_41.
- 5-Methylcytosine + H2O + H+ → Ammonium + Thymine in the cytosol. 5-Methylcytosine aminohydrolase (EC 3.5.4.1), encoded by k141_30_28 or k141_82_18.
- DTTP + NAD+ ⇌ DTDP + NADP+ + H+ in the cytosol. NAD kinase dTTP, encoded by k141_90_49.
- Phosphate + Xanthosine ⇌ Alpha-D-Ribose 1-phosphate + Xanthine in the cytosol. Purine-nucleoside phosphorylase (Xanthosine), no gene assigned.
- Cytidine + ITP → CMP + IDP + H+ in the cytosol. ITP cytidine 5'-phosphotransferase, encoded by k141_61_38.